One subsystem of GCA_009680455.1 (dienerlab/2026_strain_course), a genome-scale metabolic model of an organism or community that the file does not name: 3 reactions and 3 genes.

1. malonyl-CoA carboxy-lyase (acetyl-CoA-forming), EC 4.1.1.9
   H+ + Malonyl-CoA -> CO2 + Acetyl-CoA  (cytosol)
   Genes: WKRD01000006_1_19

2. Methylmalonyl-CoA carboxy-lyase, EC 4.1.1.9
   Methylmalonyl-CoA -> CO2 + Propionyl-CoA  (cytosol)
   Genes: (WKRD01000005_1_60 and WKRD01000005_1_63) or WKRD01000006_1_19

3. methylmalonyl-CoA carboxy-lyase, EC 4.1.1.9
   H+ + L-methylmalonyl-CoA -> CO2 + Propionyl-CoA  (cytosol)
   Genes: (WKRD01000005_1_60 and WKRD01000005_1_63) or WKRD01000006_1_19

Genes: WKRD01000006_1_19, WKRD01000005_1_60, WKRD01000005_1_63

Subsystem: tetracenomycin C biosynthesis